Cardiolipin Biosynthesis CL(22:6(4Z,7Z,10Z,13Z,16Z,19Z)/22:5(4Z,7Z,10Z,13Z,16Z)/18:2(9Z,12Z)/18:0) (SMP0341246)

Organism: Mus musculus
Category: Metabolite Pathway / Metabolic

Summary
Cardiolipin (CL) is an important component of the inner mitochondrial membrane where it constitutes about 20% of the total lipid composition. It is essential for the optimal function of numerous enzymes that are involved in mitochondrial energy metabolism (Wikipedia). Cardiolipin biosynthesis occurs mainly in the mitochondria, but there also exists an alternative synthesis route for CDP-diacylglycerol that takes place in the endoplasmic reticulum. This second route may supplement this pathway. All membrane-localized enzymes are coloured dark green in the image. First, dihydroxyacetone phosphate (or glycerone phosphate) from glycolysis is used by the cytosolic enzyme glycerol-3-phosphate dehydrogenase [NAD(+)] to synthesize sn-glycerol 3-phosphate. Second, the mitochondrial outer membrane enzyme glycerol-3-phosphate acyltransferase esterifies an acyl-group to the sn-1 position of sn-glycerol 3-phosphate to form 1-acyl-sn-glycerol 3-phosphate (lysophosphatidic acid or LPA). Third, the enzyme 1-acyl-sn-glycerol-3-phosphate acyltransferase converts LPA into phosphatidic acid (PA or 1,2-diacyl-sn-glycerol 3-phosphate) by esterifying an acyl-group to the sn-2 position of the glycerol backbone. PA is then transferred to the inner mitochondrial membrane to continue cardiolipin synthesis. Fourth, magnesium-dependent phosphatidate cytidylyltransferase catalyzes the conversion of PA into CDP-diacylglycerol. Fifth, CDP-diacylglycerol--glycerol-3-phosphate 3-phosphatidyltransferase synthesizes phosphatidylglycerophosphate (PGP). Sixth, phosphatidylglycerophosphatase and protein-tyrosine phosphatase dephosphorylates PGP to form phosphatidylglycerol (PG). Last, cardiolipin synthase catalyzes the synthesis of cardiolipin by transferring a phosphatidyl group from a second CDP-diacylglycerol to PG. It requires a divalent metal cation cofactor.

References
PMID 3027100, PMID 3755721, PMID 3015943, PMID 1721057, PMID 16682971, PMID 16141072